Cardiolipin Biosynthesis CL(22:5(7Z,10Z,13Z,16Z,19Z)/18:2(9Z,12Z)/22:5(4Z,7Z,10Z,13Z,16Z)/18:2(9Z,12Z)) (SMP0243562)

Organism: Homo sapiens
Category: Metabolite Pathway / Metabolic

Description
Cardiolipin (CL) is an important component of the inner mitochondrial membrane where it constitutes about 20% of the total lipid composition. It is essential for the optimal function of numerous enzymes that are involved in mitochondrial energy metabolism (Wikipedia). Cardiolipin biosynthesis occurs mainly in the mitochondria, but there also exists an alternative synthesis route for CDP-diacylglycerol that takes place in the endoplasmic reticulum. This second route may supplement this pathway. All membrane-localized enzymes are coloured dark green in the image. First, dihydroxyacetone phosphate (or glycerone phosphate) from glycolysis is used by the cytosolic enzyme glycerol-3-phosphate dehydrogenase [NAD(+)] to synthesize sn-glycerol 3-phosphate. Second, the mitochondrial outer membrane enzyme glycerol-3-phosphate acyltransferase esterifies an acyl-group to the sn-1 position of sn-glycerol 3-phosphate to form 1-acyl-sn-glycerol 3-phosphate (lysophosphatidic acid or LPA). Third, the enzyme 1-acyl-sn-glycerol-3-phosphate acyltransferase converts LPA into phosphatidic acid (PA or 1,2-diacyl-sn-glycerol 3-phosphate) by esterifying an acyl-group to the sn-2 position of the glycerol backbone. PA is then transferred to the inner mitochondrial membrane to continue cardiolipin synthesis. Fourth, magnesium-dependent phosphatidate cytidylyltransferase catalyzes the conversion of PA into CDP-diacylglycerol. Fifth, CDP-diacylglycerol--glycerol-3-phosphate 3-phosphatidyltransferase synthesizes phosphatidylglycerophosphate (PGP). Sixth, phosphatidylglycerophosphatase and protein-tyrosine phosphatase dephosphorylates PGP to form phosphatidylglycerol (PG). Last, cardiolipin synthase catalyzes the synthesis of cardiolipin by transferring a phosphatidyl group from a second CDP-diacylglycerol to PG. It requires a divalent metal cation cofactor.

Reactions among these elements
1. Dihydroxyacetone phosphate + NADH => Glycerol 3-phosphate + NAD; catalyst: Glycerol-3-phosphate dehydrogenase [NAD(+)], cytoplasmic (GPD1)
2. Clupanodonoyl-CoA + Glycerol 3-phosphate => Coenzyme A + LysoPA(22:5(7Z,10Z,13Z,16Z,19Z)/0:0); catalyst: Glycerol-3-phosphate acyltransferase (GPAM)
3. LysoPA(22:5(7Z,10Z,13Z,16Z,19Z)/0:0) + Linoleoyl-CoA => PA(22:5(7Z,10Z,13Z,16Z,19Z)/18:2(9Z,12Z)) + Coenzyme A; catalyst: 1-Acyl-sn-glycerol-3-phosphate acyltransferase epsilon (AGPAT5)
4. Cytidine triphosphate + PA(22:5(7Z,10Z,13Z,16Z,19Z)/18:2(9Z,12Z)) => Pyrophosphate + CDP-DG(22:5(7Z,10Z,13Z,16Z,19Z)/18:2(9Z,12Z)); catalyst: Phosphatidate cytidylyltransferase 2 (CDS2)
5. CDP-DG(22:5(7Z,10Z,13Z,16Z,19Z)/18:2(9Z,12Z)) + Glycerol 3-phosphate => PGP(22:5(7Z,10Z,13Z,16Z,19Z)/18:2(9Z,12Z)) + Cytidine monophosphate; catalyst: CDP-diacylglycerol--glycerol-3-phosphate 3-phosphatidyltransferase, mitochondrial (PGS1)

Proteins
Glycerol-3-phosphate dehydrogenase [NAD(+)], cytoplasmic (GPD1, P21695); 1-Acyl-sn-glycerol-3-phosphate acyltransferase epsilon (AGPAT5, Q9NUQ2); Phosphatidate cytidylyltransferase 2 (CDS2, O95674); CDP-diacylglycerol--glycerol-3-phosphate 3-phosphatidyltransferase, mitochondrial (PGS1, Q32NB8); Phosphatidylglycerophosphatase and protein-tyrosine phosphatase 1 (PTPMT1, Q8WUK0); Cardiolipin synthase (CRLS1, Q9UJA2); Glycerol-3-phosphate acyltransferase

Genes in the diagram
GPAM

Metabolites
CDP-DG(22:5(4Z,7Z,10Z,13Z,16Z)/18:2(9Z,12Z)); CDP-DG(22:5(7Z,10Z,13Z,16Z,19Z)/18:2(9Z,12Z)); Clupanodonoyl-CoA; Coenzyme A; Cytidine monophosphate; Cytidine triphosphate; Dihydroxyacetone phosphate; Glycerol 3-phosphate; Hydrogen Ion; Linoleoyl-CoA; LysoPA(22:5(7Z,10Z,13Z,16Z,19Z)/0:0); NAD; NADH; PA(22:5(7Z,10Z,13Z,16Z,19Z)/18:2(9Z,12Z)); PG(16:0/16:0); PGP(22:5(7Z,10Z,13Z,16Z,19Z)/18:2(9Z,12Z)); Phosphate; Pyrophosphate; Water

References
PMID 16678169, PMID 21173190, PMID 22409430, PMID 18238778, PMID 16460752, PMID 24549054, PMID 7772607, PMID 14702039, PMID 17974005